Histidine metabolism in Streptococcus agalactiae serotype Ia (strain GD201008-001)
Subsystem of Path2Models BMID000000142526, a genome-scale metabolic model of Streptococcus agalactiae serotype Ia (strain GD201008-001). It holds 1 reaction and 1 gene.
The model assigns no subsystems; reactions are grouped by the KEGG pathway of their KEGG reaction, so a group may be only a fragment of its pathway. Arrows are two-way because the pipeline did not curate directions.

1. L-Histidinol-phosphate phosphohydrolase (MNXR2969_i), EC 3.1.3.15
   L-histidinol(1+) + phosphate <-> L-histidinol phosphate(1-) + H2O  (intracellular)
   Genes: A964_1189